De Novo Triacylglycerol Biosynthesis TG(24:1(15Z)/22:0/24:1(15Z)) (SMP0023842, PW024717)

Organism: Homo sapiens
Category: Metabolic

Description:
A triglyceride (TG, triacylglycerol, TAG, or triacylglyceride) is an ester derived from glycerol and three fatty acids. Triglycerides are the main constituents of body fat in humans and other animals, as well as vegetable fat. They are also present in the blood to enable the bidirectional transference of adipose fat and blood glucose from the liver, and are a major component of human skin oils. (Wikipedia) De novo biosynthesis of triglycerides is also known as the phosphatidic acid pathway, and it is mainly associated with the liver and adipose tissue. All membrane-localized enzymes are coloured dark green in the image. First, dihydroxyacetone phosphate (or glycerone phosphate) from glycolysis is used by the cytosolic enzyme glycerol-3-phosphate dehydrogenase [NAD(+)] to synthesize sn-glycerol 3-phosphate. Second, the mitochondrial outer membrane enzyme glycerol-3-phosphate acyltransferase esterifies an acyl-group to the sn-1 position of sn-glycerol 3-phosphate to form 1-acyl-sn-glycerol 3-phosphate (lysophosphatidic acid or LPA). The next three steps are localized to the endoplasmic reticulum membrane. The enzyme 1-acyl-sn-glycerol-3-phosphate acyltransferase converts LPA into phosphatidic acid (1,2-diacyl-sn-glycerol 3-phosphate) by esterifying an acyl-group to the sn-2 position of the glycerol backbone. Next, magnesium-dependent phosphatidate phosphatase catalyzes the conversion of phosphatidic acid into diacylglycerol. Last, the enzyme diacylglycerol O-acyltransferase synthesizes triacylglycerol from diacylglycerol and a fatty acyl-CoA.

Reactions and transport:
1. NADH + Dihydroxyacetone phosphate + Hydrogen Ion => NAD + Glycerol 3-phosphate; catalysed by Glycerol-3-phosphate dehydrogenase [NAD(+)], cytoplasmic (GPD1)
2. Nervonoyl-CoA + Glycerol 3-phosphate => Coenzyme A + LPA(24:1(15Z)/0:0); catalysed by Glycerol-3-phosphate acyltransferase 1, mitochondrial (GPAM)
3. Docosanoyl-CoA + LPA(24:1(15Z)/0:0) => Coenzyme A + PA(24:1(15Z)/22:0); catalysed by 1-acyl-sn-glycerol-3-phosphate acyltransferase alpha (AGPAT1)
4. Water + PA(24:1(15Z)/22:0) => DG(24:1(15Z)/22:0/0:0) + Phosphate; catalysed by Phosphatidate phosphatase LPIN1 (LPIN1)
5. Nervonoyl-CoA + DG(24:1(15Z)/22:0/0:0) => Coenzyme A + TG(24:1(15Z)/22:0/24:1(15Z)); catalysed by Diacylglycerol O-acyltransferase 1 (DGAT1)

Linked pathways:
Glycolysis via Dihydroxyacetone phosphate

Proteins:
Glycerol-3-phosphate acyltransferase 1, mitochondrial (GPAM, Q9HCL2); Glycerol-3-phosphate dehydrogenase [NAD(+)], cytoplasmic (GPD1, P21695); 1-acyl-sn-glycerol-3-phosphate acyltransferase alpha (AGPAT1, Q99943); Diacylglycerol O-acyltransferase 1 (DGAT1, O75907); Phosphatidate phosphatase LPIN1 (LPIN1, Q14693)

Metabolites:
Coenzyme A; DG(24:1(15Z)/22:0/0:0); Dihydroxyacetone phosphate; Docosanoyl-CoA; Glycerol 3-phosphate; Hydrogen Ion; LPA(24:1(15Z)/0:0); NAD; NADH; Nervonoyl-CoA; PA(24:1(15Z)/22:0); Phosphate; TG(24:1(15Z)/22:0/24:1(15Z)); Water

References:
PMID 18238778, PMID 21873652, PMID 16214399, PMID 8944226, PMID 24549054, PMID 7772607, PMID 14702039, PMID 17974005